One subsystem of EMBL GEMs Brevibacillus agri 5 2, a genome-scale metabolic model of Brevibacillus agri 5 2: 50 reactions and 30 genes.
The model file names no subsystems; reactions are grouped by the subsystem or pathway that their identifiers have in BiGG, VMH, KEGG or MetaCyc, so a group may be only a fragment of its pathway.

- Butanoyl-CoA + FAD <=> Crotonoyl-CoA + FADH2 in the cytosol. Acyl-CoA dehydrogenase (butanoyl-CoA) (EC 1.3.99.3), encoded by WP_005836140.1 or WP_025847886.1.
- (S)-3-Hydroxybutanoyl-CoA <=> Crotonoyl-CoA + H2O in the cytosol. 3-hydroxyacyl-CoA dehydratase (3-hydroxybutanoyl-CoA) (EC 4.2.1.55), encoded by BA6348_RS06480 [WP_005830716_1] or BA6348_RS11855 [WP_025845088_1] or BA6348_RS11825 [WP_025845094_1] or BA6348_RS06485 [WP_025848308_1].
- FAD + Hexanoyl-CoA (n-C6:0CoA) <=> FADH2 + Trans-Hex-2-enoyl-CoA in the cytosol. Acyl-CoA dehydrogenase (hexanoyl-CoA) (EC 1.3.99.3), encoded by WP_005836140.1 or WP_025847886.1.
- (S)-3-Hydroxyhexanoyl-CoA <=> H2O + Trans-Hex-2-enoyl-CoA in the cytosol. 3-hydroxyacyl-CoA dehydratase (3-hydroxyhexanoyl-CoA) (EC 4.2.1.74), encoded by BA6348_RS06480 [WP_005830716_1] or WP_025844132.1 or BA6348_RS11855 [WP_025845088_1] or BA6348_RS11825 [WP_025845094_1] or BA6348_RS06485 [WP_025848308_1].
- FAD + Octanoyl-CoA (n-C8:0CoA) <=> FADH2 + Trans-Oct-2-enoyl-CoA in the cytosol. Acyl-CoA dehydrogenase (octanoyl-CoA) (EC 1.3.99.3), encoded by WP_005836140.1 or WP_025847886.1.
- (S)-3-Hydroxyoctanoyl-CoA <=> H2O + Trans-Oct-2-enoyl-CoA in the cytosol. 3-hydroxyacyl-CoA dehydratase (3-hydroxyoctanoyl-CoA) (EC 4.2.1.74), encoded by BA6348_RS06480 [WP_005830716_1] or WP_025844132.1 or BA6348_RS11855 [WP_025845088_1] or BA6348_RS11825 [WP_025845094_1] or BA6348_RS06485 [WP_025848308_1].
- Dodecanoyl-CoA (n-C12:0CoA) + FAD => Trans-Dodec-2-enoyl-CoA + FADH2 in the cytosol. Acyl-CoA dehydrogenase (dodecanoyl-CoA) (EC 1.3.99.3), encoded by WP_005836140.1 or WP_025847886.1.
- (S)-3-Hydroxydodecanoyl-CoA <=> Trans-Dodec-2-enoyl-CoA + H2O in the cytosol. 3-hydroxyacyl-CoA dehydratase (3-hydroxydodecanoyl-CoA) (EC 4.2.1.74), encoded by BA6348_RS06480 [WP_005830716_1] or BA6348_RS11825 [WP_025845094_1] or BA6348_RS06485 [WP_025848308_1].
- FAD + Tetradecanoyl-CoA (n-C14:0CoA) <=> FADH2 + Trans-Tetradec-2-enoyl-CoA in the cytosol. Acyl-CoA dehydrogenase (tetradecanoyl-CoA) (EC 1.3.99.3), encoded by WP_005836140.1 or WP_025847886.1.
- Tetradecenoyl-CoA (n-C14:1CoA) <=> Trans-Tetradec-2-enoyl-CoA in the cytosol. 3-cis-2-trans-enoyl-CoA isomerase (EC 5.3.3.8), encoded by WP_005832106.1 or BA6348_RS11825 [WP_025845094_1] or BA6348_RS06485 [WP_025848308_1].
- (S)-3-Hydroxytetradecanoyl-CoA <=> H2O + Trans-Tetradec-2-enoyl-CoA in the cytosol. 3-hydroxyacyl-CoA dehydratase (3-hydroxytetradecanoyl-CoA) (EC 4.2.1.74), encoded by BA6348_RS06480 [WP_005830716_1] or WP_025844132.1 or BA6348_RS11855 [WP_025845088_1] or BA6348_RS11825 [WP_025845094_1] or BA6348_RS06485 [WP_025848308_1].
- FAD + Stearoyl-CoA (n-C18:0CoA) <=> FADH2 + Trans-Octadec-2-enoyl-CoA in the cytosol. Acyl-CoA dehydrogenase (octadecanoyl-CoA), encoded by WP_005836140.1 or WP_025847886.1.
- Octadecenoyl-CoA (n-C18:1CoA) <=> Trans-Octadec-2-enoyl-CoA in the cytosol. 3-cis-2-trans-enoyl-CoA isomerase (EC 5.3.3.8), encoded by WP_005832106.1 or BA6348_RS11825 [WP_025845094_1] or BA6348_RS06485 [WP_025848308_1].
- (S)-3-Hydroxyoctadecanoyl-CoA <=> H2O + Trans-Octadec-2-enoyl-CoA in the cytosol. 3-hydroxyacyl-CoA dehydratase (3-hydroxyoctadecanoyl-CoA) (EC 4.2.1.134), encoded by BA6348_RS11825 [WP_025845094_1] or BA6348_RS06485 [WP_025848308_1].
- Hexadecenoyl-CoA (n-C16:1CoA) <=> Trans-Hexadec-2-enoyl-CoA in the cytosol. 3-cis-2-trans-enoyl-CoA isomerase (EC 5.3.3.8), encoded by WP_005832106.1 or BA6348_RS11825 [WP_025845094_1] or BA6348_RS06485 [WP_025848308_1].
- FAD + Palmitoyl-CoA (n-C16:0CoA) <=> FADH2 + Trans-Hexadec-2-enoyl-CoA in the cytosol. Acyl-CoA dehydrogenase (hexadecanoyl-CoA) (EC 1.3.99.3), encoded by WP_005836140.1 or WP_025847886.1.
- (S)-3-Hydroxyhexadecanoyl-CoA <=> H2O + Trans-Hexadec-2-enoyl-CoA in the cytosol. 3-hydroxyacyl-CoA dehydratase (3-hydroxyhexadecanoyl-CoA) (EC 4.2.1.74), encoded by BA6348_RS06480 [WP_005830716_1] or WP_025844132.1 or BA6348_RS11855 [WP_025845088_1] or BA6348_RS11825 [WP_025845094_1] or BA6348_RS06485 [WP_025848308_1].
- 2 Acetyl-CoA <=> Acetoacetyl-CoA + CoA in the cytosol. Acetyl-CoA C-acetyltransferase (EC 2.3.1.9), encoded by WP_005827763.1 or BA6348_RS06500 [WP_005830724_1] or BA6348_RS18090 [WP_007785148_1] or BA6348_RS04795 [WP_007786114_1] or BA6348_RS20525 [WP_025844136_1].
- Acetoacetyl-CoA + H+ + NADH <=> (S)-3-Hydroxybutanoyl-CoA + NAD+ in the cytosol. 3-hydroxyacyl-CoA dehydrogenase (acetoacetyl-CoA) (EC 1.1.1.35), encoded by WP_025847878.1 or WP_025848005.1.
- (S)-3-Hydroxybutanoyl-CoA + NAD+ => Acetoacetyl-CoA + H+ + NADH in the cytosol. 3-hydroxyacyl-CoA dehydrogenase (acetoacetyl-CoA) (EC 1.1.1.35), encoded by WP_005832106.1 or WP_025849027.1.
- Acetyl-CoA + Butanoyl-CoA <=> 3-Oxohexanoyl-CoA + CoA in the cytosol. Acetyl-CoA C-acyltransferase (butanoyl-CoA) (r) (EC 2.3.1.9), encoded by WP_005827763.1 or WP_025844039.1 or BA6348_RS20525 [WP_025844136_1].
- 3-Oxohexanoyl-CoA + H+ + NADH <=> (S)-3-Hydroxyhexanoyl-CoA + NAD+ in the cytosol. 3-hydroxyacyl-CoA dehydrogenase (3-oxohexanoyl-CoA) (EC 1.1.1.35), encoded by WP_025844038.1 or WP_025847878.1 or WP_025848005.1.
- (S)-3-Hydroxyhexanoyl-CoA + NAD+ => 3-Oxohexanoyl-CoA + H+ + NADH in the cytosol. 3-hydroxyacyl-CoA dehydrogenase (3-oxohexanoyl-CoA) (EC 1.1.1.35), encoded by WP_005832106.1 or WP_025849027.1.
- Acetyl-CoA + Hexanoyl-CoA (n-C6:0CoA) <=> 3-Oxooctanoyl-CoA + CoA in the cytosol. Acetyl-CoA C-acyltransferase (hexanoyl-CoA) (r) (EC 2.3.1.9), encoded by WP_025844039.1 or BA6348_RS20525 [WP_025844136_1].
- 3-Oxooctanoyl-CoA + H+ + NADH <=> (S)-3-Hydroxyoctanoyl-CoA + NAD+ in the cytosol. 3-hydroxyacyl-CoA dehydrogenase (3-oxooctanoyl-CoA) (EC 1.1.1.35), encoded by WP_025844038.1 or WP_025847878.1 or WP_025848005.1.
- (S)-3-Hydroxyoctanoyl-CoA + NAD+ => 3-Oxooctanoyl-CoA + H+ + NADH in the cytosol. 3-hydroxyacyl-CoA dehydrogenase (3-oxooctanoyl-CoA) (EC 1.1.1.35), encoded by WP_005832106.1 or WP_025849027.1.
- Acetyl-CoA + Octanoyl-CoA (n-C8:0CoA) <=> 3-Oxodecanoyl-CoA + CoA in the cytosol. Acetyl-CoA C-acyltransferase (octanoyl-CoA) (r) (EC 2.3.1.9), encoded by WP_025844039.1 or BA6348_RS20525 [WP_025844136_1].
- 3-Oxodecanoyl-CoA + H+ + NADH <=> (S)-3-Hydroxydecanoyl-CoA + NAD+ in the cytosol. 3-hydroxyacyl-CoA dehydrogenase (3-oxodecanoyl-CoA) (EC 1.1.1.35), encoded by WP_025844038.1 or WP_025847878.1 or WP_025848005.1.
- (S)-3-Hydroxydecanoyl-CoA <=> Trans-Dec-2-enoyl-CoA + H2O in the cytosol. 3-hydroxyacyl-CoA dehydratase (3-hydroxydecanoyl-CoA) (EC 4.2.1.74), encoded by BA6348_RS06480 [WP_005830716_1] or WP_025844132.1 or BA6348_RS11855 [WP_025845088_1] or BA6348_RS11825 [WP_025845094_1] or BA6348_RS06485 [WP_025848308_1].
- Decanoyl-CoA (n-C10:0CoA) + FAD <=> Trans-Dec-2-enoyl-CoA + FADH2 in the cytosol. Acyl-CoA dehydrogenase (decanoyl-CoA) (EC 1.3.99.3), encoded by WP_005836140.1 or WP_025847886.1.
- (S)-3-Hydroxydecanoyl-CoA + NAD+ => 3-Oxodecanoyl-CoA + H+ + NADH in the cytosol. 3-hydroxyacyl-CoA dehydrogenase (3-oxodecanoyl-CoA) (EC 1.1.1.35), encoded by WP_005832106.1 or WP_025849027.1.
- 3-Oxododecanoyl-CoA + CoA => Acetyl-CoA + Decanoyl-CoA (n-C10:0CoA) in the cytosol. Acetyl-CoA C-acyltransferase (decanoyl-CoA) (r) (EC 2.3.1.9), encoded by BA6348_RS20525 [WP_025844136_1].
- Acetyl-CoA + Dodecanoyl-CoA (n-C12:0CoA) <=> 3-Oxotetradecanoyl-CoA + CoA in the cytosol. Acetyl-CoA C-acyltransferase (dodecanoyl-CoA) (r) (EC 2.3.1.9), encoded by BA6348_RS20525 [WP_025844136_1].
- 3-Oxotetradecanoyl-CoA + H+ + NADH <=> (S)-3-Hydroxytetradecanoyl-CoA + NAD+ in the cytosol. 3-hydroxyacyl-CoA dehydrogenase (3-oxotetradecanoyl-CoA) (EC 1.1.1.35), encoded by WP_025844038.1 or WP_025847878.1 or WP_025848005.1.
- (S)-3-Hydroxytetradecanoyl-CoA + NAD+ => 3-Oxotetradecanoyl-CoA + H+ + NADH in the cytosol. 3-hydroxyacyl-CoA dehydrogenase (3-oxotetradecanoyl-CoA) (EC 1.1.1.35), encoded by WP_005832106.1 or WP_025849027.1.
- Acetyl-CoA + Tetradecanoyl-CoA (n-C14:0CoA) <=> 3-Oxohexadecanoyl-CoA + CoA in the cytosol. Acetyl-CoA C-acyltransferase (tetradecanoyl-CoA) (r) (EC 2.3.1.9), encoded by WP_025844039.1 or BA6348_RS20525 [WP_025844136_1].
- 3-Oxohexadecanoyl-CoA + H+ + NADH <=> (S)-3-Hydroxyhexadecanoyl-CoA + NAD+ in the cytosol. 3-hydroxyacyl-CoA dehydrogenase (3-oxohexadecanoyl-CoA) (EC 1.1.1.35), encoded by WP_025844038.1 or WP_025847878.1 or WP_025848005.1.
- (S)-3-Hydroxyhexadecanoyl-CoA + NAD+ => 3-Oxohexadecanoyl-CoA + H+ + NADH in the cytosol. 3-hydroxyacyl-CoA dehydrogenase (3-oxohexadecanoyl-CoA) (EC 1.1.1.35), encoded by WP_005832106.1 or WP_025849027.1.
- 3-Oxooctadecanoyl-CoA + CoA <=> Acetyl-CoA + Palmitoyl-CoA (n-C16:0CoA) in the cytosol. Acetyl-CoA acyltransferase (hexadecanoyl-CoA), (r), encoded by BA6348_RS20525 [WP_025844136_1].
- Acetyl-CoA + ATP + Bicarbonate => ADP + H+ + Malonyl-CoA + Phosphate in the cytosol. Acetyl-CoA carboxylase (EC 6.4.1.2), encoded by accB [WP_005827276_1] and WP_005827277.1 and WP_005831232.1 and accA [WP_005831390_1] and accD [WP_007782689_1].
- Acyl carrier protein + Malonyl-CoA <=> CoA + Malonyl-[acyl-carrier protein] in the cytosol. Malonyl-CoA-ACP transacylase (EC 2.3.1.86), encoded by WP_005834340.1 or WP_025848594.1.
- Acetyl-ACP + H+ + Malonyl-[acyl-carrier protein] => Acyl carrier protein + Acetoacetyl-ACP + CO2 in the cytosol. Beta-ketoacyl-ACP synthase (EC 2.3.1.86), encoded by fabF [WP_005834333_1] or BA6348_RS12975 [WP_005834342_1] or BA6348_RS07995 [WP_025849082_1].
- Acyl carrier protein + Acetyl-CoA <=> Acetyl-ACP + CoA in the cytosol. Acetyl-CoA ACP transacylase (EC 2.3.1.86), encoded by fabF [WP_005834333_1] or BA6348_RS12975 [WP_005834342_1] or BA6348_RS07995 [WP_025849082_1] or (acpP [WP_005834336_1] and BA6348_RS07995 [WP_025849082_1]).
- Acetyl-CoA + H+ + Malonyl-[acyl-carrier protein] => Acetoacetyl-ACP + CO2 + CoA in the cytosol. Beta-ketoacyl-ACP synthase (2) (EC 2.3.1.180), encoded by fabF [WP_005834333_1] or BA6348_RS12975 [WP_005834342_1] or BA6348_RS07995 [WP_025849082_1].
- Dodecanoyl-ACP (n-C12:0ACP) + 2 H+ + Malonyl-[acyl-carrier protein] + NADPH => (R)-3-Hydroxytetradecanoyl-[acyl-carrier protein] + Acyl carrier protein + CO2 + NADP+ in the cytosol. 3-hydroxy-myristoyl-ACP synthesis, encoded by fabF [WP_005834333_1] and BA6348_RS00485 [WP_007782629_1].
- H+ + Malonyl-[acyl-carrier protein] => Acetyl-ACP + CO2 in the cytosol. Malonyl-ACP decarboxylase (EC 4.1.1.87), encoded by fabF [WP_005834333_1] or BA6348_RS12975 [WP_005834342_1] or BA6348_RS07995 [WP_025849082_1].
- 3-Oxododecanoyl-CoA + H+ + NADH <=> (S)-3-Hydroxydodecanoyl-CoA + NAD+ in the cytosol. 3-hydroxyacyl-CoA dehydrogenase (3-oxododecanoyl-CoA) (EC 1.1.1.35), encoded by WP_025844038.1 or WP_025847878.1 or WP_025848005.1.
- (S)-3-Hydroxydodecanoyl-CoA + NAD+ => 3-Oxododecanoyl-CoA + H+ + NADH in the cytosol. 3-hydroxyacyl-CoA dehydrogenase (3-oxododecanoyl-CoA) (EC 1.1.1.35), encoded by WP_005832106.1 or WP_025849027.1.
- 3-Oxooctadecanoyl-CoA + H+ + NADH <=> (S)-3-Hydroxyoctadecanoyl-CoA + NAD+ in the cytosol. 3-hydroxyacyl-CoA dehydrogenase (3-oxooctadecanoyl-CoA), peroxisomal (EC 1.1.1.35), encoded by WP_025847878.1 or WP_025848005.1.
- (S)-3-Hydroxyoctadecanoyl-CoA + NAD+ => 3-Oxooctadecanoyl-CoA + H+ + NADH in the cytosol. 3-hydroxyacyl-CoA dehydrogenase (3-oxooctadecanoyl-CoA) (EC 1.1.1.35), encoded by WP_005832106.1.

Genes: WP_005827763.1, BA6348_RS06500, BA6348_RS18090, BA6348_RS04795, BA6348_RS20525, WP_025844039.1, accB, WP_005827277.1, WP_005831232.1, accA, accD, WP_005836140.1, WP_025847886.1, fabF, BA6348_RS12975, BA6348_RS07995, acpP, WP_005832106.1, BA6348_RS11825, BA6348_RS06485, BA6348_RS06480, BA6348_RS11855, WP_025844132.1, WP_025847878.1, WP_025848005.1, WP_025849027.1, WP_025844038.1, BA6348_RS00485, WP_005834340.1, WP_025848594.1

Subsystem: Membrane Lipid Metabolism